Organism: Bos taurus
Category: Metabolic

Reactions and transport:
1. NADH + Dihydroxyacetone phosphate + Hydrogen Ion => NAD + Glycerol 3-phosphate; catalysed by Glycerol-3-phosphate dehydrogenase [NAD(+)], cytoplasmic (GPD1)
2. Pentadecanoyl-CoA + Glycerol 3-phosphate => Coenzyme A + LPA(15:0/0:0); catalysed by Dihydroxyacetone phosphate acyltransferase (GNPAT)
3. Transport: LPA(15:0/0:0) [Mitochondrial Outer Membrane] => LPA(15:0/0:0) [Endoplasmic Reticulum Membrane]
4. Oleoyl-CoA + LPA(15:0/0:0) => Coenzyme A + PA(15:0/18:1(9Z)); catalysed by 1-acyl-sn-glycerol-3-phosphate acyltransferase alpha (AGPAT1)
5. Water + PA(15:0/18:1(9Z)) => DG(15:0/18:1(9Z)/0:0) + Phosphate; catalysed by Lipin 1 (LPIN1)
6. DG(15:0/18:1(9Z)/0:0) + Meadoyl-CoA => Coenzyme A + TG(15:0/18:1(9Z)/20:3(5Z,8Z,11Z)); catalysed by Diacylglycerol O-acyltransferase 1 (DGAT1)

Linked pathways:
Glycolysis via Dihydroxyacetone phosphate

Proteins:
Glycerol-3-phosphate dehydrogenase [NAD(+)], cytoplasmic (GPD1, Q5EA88); Dihydroxyacetone phosphate acyltransferase (GNPAT, A4IF87); Lipin 1 (LPIN1, E1BPE8); Diacylglycerol O-acyltransferase 1 (DGAT1, Q8MK44); 1-acyl-sn-glycerol-3-phosphate acyltransferase alpha (AGPAT1, Q95JH2)

Metabolites:
Coenzyme A; DG(15:0/18:1(9Z)/0:0); Dihydroxyacetone phosphate; Glycerol 3-phosphate; Hydrogen Ion; LPA(15:0/0:0); Meadoyl-CoA; NAD; NADH; Oleoyl-CoA; PA(15:0/18:1(9Z)); Pentadecanoyl-CoA; Phosphate; TG(15:0/18:1(9Z)/20:3(5Z,8Z,11Z)); Water

Summary:
A triglyceride (TG, triacylglycerol, TAG, or triacylglyceride) is an ester derived from glycerol and three fatty acids. Triglycerides are the main constituents of body fat in humans and other animals, as well as vegetable fat. They are also present in the blood to enable the bidirectional transference of adipose fat and blood glucose from the liver, and are a major component of human skin oils (Wikipedia). De novo biosynthesis of triglycerides is also known as the phosphatidic acid pathway, and it is mainly associated with the liver and adipose tissue. All membrane-localized enzymes are coloured dark green in the image. First, dihydroxyacetone phosphate (or glycerone phosphate) from glycolysis is used by the cytosolic enzyme glycerol-3-phosphate dehydrogenase [NAD(+)] to synthesize sn-glycerol 3-phosphate. Second, the mitochondrial outer membrane enzyme glycerol-3-phosphate acyltransferase esterifies an acyl-group to the sn-1 position of sn-glycerol 3-phosphate to form 1-acyl-sn-glycerol 3-phosphate (lysophosphatidic acid or LPA). The next three steps are localized to the endoplasmic reticulum membrane. The enzyme 1-acyl-sn-glycerol-3-phosphate acyltransferase converts LPA into phosphatidic acid (1,2-diacyl-sn-glycerol 3-phosphate) by esterifying an acyl-group to the sn-2 position of the glycerol backbone. Next, magnesium-dependent phosphatidate phosphatase catalyzes the conversion of phosphatidic acid into diacylglycerol. Last, the enzyme diacylglycerol O-acyltransferase synthesizes triacylglycerol from diacylglycerol and a fatty acyl-CoA.

Pathway: De Novo Triacylglycerol Biosynthesis TG(15:0/18:1(9Z)/20:3(5Z,8Z,11Z)) (SMP0073626, PW074642)